Central Metabolism in an organism or community that the file does not name
Subsystem of SRR9205964.asm1 (Gibbons-Lab/2021_microbiome_course_data), a genome-scale metabolic model of an organism or community that the file does not name. It holds 8 reactions and 12 genes.
The model file names no subsystems; reactions are grouped by the subsystem or pathway that their identifiers have in BiGG, VMH, KEGG or MetaCyc, so a group may be only a fragment of its pathway.

reaction | equation | compartment | EC | gene rule | PMID
1,3-propanediol dehydrogenase | 3-Hydroxypropanal + H+ + NADH <-> 1,3-Propanediol + NAD+ | cytosol | 1.1.1.202 | k141_74_75 | -
Glycerol-3-phosphate dehydrogenase (FAD) | FAD + Glycerol 3-phosphate <-> Dihydroxyacetone phosphate + FADH2 | cytosol | 1.1.5.3, 1.1.99.5 | k141_62_10 | -
Isobutyryl-CoA mutase | Butanoyl-CoA <-> Isobutyryl-CoA | cytosol | 5.4.99.13 | k141_62_112 | -
Inositol 2-dehydrogenase | Myo-Inositol + NAD+ -> 2-Inosose + H+ + NADH | cytosol | 1.1.1.18 | k141_40_3 or k141_48_100 or k141_48_98 | -
3-oxoacid CoA-transferase (Succinyl-CoA: acetoacetate) | Acetoacetate + Succinyl-CoA <-> Acetoacetyl-CoA + Succinate | cytosol | 2.8.3.5 | k141_45_154 or k141_52_4 | -
Fumarate reductase / succinate dehydrogenase (irreversible) (periplasmic, membrane potential dissipating) | 2 H+ [periplasm] + Menaquinone 8 [cytosol] + Succinate [cytosol] -> Fumarate [cytosol] + 2 H+ [cytosol] + Menaquinol 8 [cytosol] | several | - | k141_6_24 and k141_6_25 and k141_6_26 | -
Pyruvate,phosphate dikinase. | ATP + Phosphate + Pyruvate -> AMP + H+ + Phosphoenolpyruvate + Diphosphate | cytosol | 2.7.9.1 | k141_15_2 | -
Vinylacetyl-CoA Delta-isomerase | Vinylacetyl-CoA <-> Crotonoyl-CoA | cytosol | 5.3.3.3 | - | -